One subsystem of Novosphingobium aricivorans DSM 12444 (complicatedZ/CGP), a genome-scale metabolic model of Novosphingobium aromaticivorans DSM 12444: 17 reactions and 8 genes.

reaction | equation | compartment | EC | gene rule | PMID
1-deoxy-D-xylulose 5-phosphate synthase | Glyceraldehyde 3-phosphate + H+ + Pyruvate -> CO2 + 1-deoxy-D-xylulose 5-phosphate | cytosol | 4.1.3.37 | SARO_RS00795 | -
1-deoxy-D-xylulose reductoisomerase, reversible | 1-deoxy-D-xylulose 5-phosphate + H+ + NADPH <-> 2-C-methyl-D-erythritol 4-phosphate + NADP+ | cytosol | 1.1.1.267 | SARO_RS06895 | -
2-C-methyl-D-erythritol 4-phosphate cytidylyltransferase | 2-C-methyl-D-erythritol 4-phosphate + CTP + H+ -> 4-(cytidine 5-diphospho)-2-C-methyl-D-erythritol + Diphosphate | cytosol | 2.7.7.60 | SARO_RS09650 | -
4-(cytidine 5-diphospho)-2-C-methyl-D-erythritol kinase | 4-(cytidine 5-diphospho)-2-C-methyl-D-erythritol + ATP -> 2-phospho-4-(cytidine 5-diphospho)-2-C-methyl-D-erythritol + ADP + H+ | cytosol | 2.7.1.148 | SARO_RS08920 | -
2-C-methyl-D-erythritol 2,4-cyclodiphosphate synthase | 2-phospho-4-(cytidine 5-diphospho)-2-C-methyl-D-erythritol -> 2-C-methyl-D-erythritol 2,4-cyclodiphosphate + CMP | cytosol | 4.6.1.12 | SARO_RS09650 | -
2C-methyl-D-erythritol 2,4 cyclodiphosphate dehydratase | 2-C-methyl-D-erythritol 2,4-cyclodiphosphate + NADH -> 1-hydroxy-2-methyl-2-(E)-butenyl 4-diphosphate + H2O + NAD+ | cytosol | 1.17.7.1 | SARO_RS02085 | -
1-hydroxy-2-methyl-2-(E)-butenyl 4-diphosphate reductase (dmpp) | 1-hydroxy-2-methyl-2-(E)-butenyl 4-diphosphate + H+ + NADH -> Dimethylallyl diphosphate + H2O + NAD+ | cytosol | 1.17.1.2 | SARO_RS05425 | -
4-hydroxy-3-methylbut-2-enyl diphosphate reductase (NADP), reversible | 1-hydroxy-2-methyl-2-(E)-butenyl 4-diphosphate + H+ + NADPH <-> Dimethylallyl diphosphate + H2O + NADP+ | cytosol | 1.17.1.2 | SARO_RS05425 | -
1-hydroxy-2-methyl-2-(E)-butenyl 4-diphosphate reductase (ipdp) | 1-hydroxy-2-methyl-2-(E)-butenyl 4-diphosphate + H+ + NADH -> H2O + Isopentenyl diphosphate + NAD+ | cytosol | 1.17.1.2 | SARO_RS05425 | -
all-trans-Heptaprenyltransferase | all-trans-Heptaprenyl diphosphate + Isopentenyl diphosphate -> all-trans-Octaprenyl diphosphate + Diphosphate | cytosol | 2.5.1.90 | - | -
trans-hexaprenyltranstransferase | all-trans-Hexaprenyl diphosphate + Isopentenyl diphosphate -> all-trans-Heptaprenyl diphosphate + Diphosphate | cytosol | 2.5.1.30 | - | -
Hexaprenyl-pyrophosphate-synthase | Farnesyl diphosphate + 3 Isopentenyl diphosphate -> all-trans-Hexaprenyl diphosphate + 3 Diphosphate | cytosol | 2.5.1.83 | - | -
isopentenyl-diphosphateNAD(P)+ oxidoreductase | 1-hydroxy-2-methyl-2-(E)-butenyl 4-diphosphate + H+ + NADPH -> H2O + Isopentenyl diphosphate + NADP+ | cytosol | 1.17.1.2 | SARO_RS05425 | -
geranylgeranyltransferase | 2 2-trans,6-trans,10-trans-geranylgeranyl diphosphate(3-) <-> Prephytoene diphosphate + Diphosphate | cytosol | 2.5.1.32 | SARO_RS09080 | -
geranylgeranyltransferase | Prephytoene diphosphate <-> Phytoene + Diphosphate | cytosol | 2.5.1.32 | SARO_RS09080 | -
geranylgeranyltransferase | Prephytoene diphosphate <-> 15-cis-Phytoene + Diphosphate | cytosol | 2.5.1.32 | SARO_RS09080 | -
solanesyl-diphosphate:4-hydroxybenzoate nonaprenyltransferase | 4-hydroxybenzoate + all-trans-Nonaprenyl diphosphate; solanesyl diphosphate <-> Nonaprenyl-4-hydroxybenzoate + Diphosphate | cytosol | - | SARO_RS04750 | -

Genes: SARO_RS08920, SARO_RS05425, SARO_RS06895, SARO_RS00795, SARO_RS09080, SARO_RS02085, SARO_RS09650, SARO_RS04750

Subsystem: Terpenoid backbone biosynthesis